Thiamine metabolism in Lactiplantibacillus paraplantarum DSM 10667
Subsystem of Lactobacillus paraplantarum DSM 10667 (Tjmoutinho/Lactobacillus), a genome-scale metabolic model of Lactiplantibacillus paraplantarum DSM 10667. It holds 8 reactions and 7 genes.
The model file names no subsystems; reactions are grouped by the subsystem or pathway that their identifiers have in BiGG, VMH, KEGG or MetaCyc, so a group may be only a fragment of its pathway.

1. ATP:thiamine diphosphotransferase, EC 2.7.6.2
   ATP + Thiamin ⇌ AMP + TPP + H+  (cytosol)
   Genes: 1423789_._3_._peg_._430

2. ATP:thiamin-phosphate phosphotransferase, EC 2.7.4.16
   ATP + H+ + Thiamine phosphate ⇌ ADP + TPP  (cytosol)
   Genes: 1423789_._3_._peg_._336

3. Thiamin hydrolase, EC 3.5.99.2
   H2O + Thiamin → H+ + Toxopyrimidine + 4-Methyl-5--2-hydroxyethyl-thiazole  (cytosol)
   Genes: 1423789_._3_._peg_._1571

4. ATP:4-amino-5-hydroxymethyl-2-methylpyrimidine 5-phosphotransferase, EC 2.7.1.49
   ATP + Toxopyrimidine ⇌ ADP + H+ + 4-Amino-5-phosphomethyl-2-methylpyrimidine  (cytosol)
   Genes: 1423789_._3_._peg_._1474

5. ATP:4-amino-2-methyl-5-phosphomethylpyrimidine phosphotransferase, EC 2.7.4.7
   ATP + H+ + 4-Amino-5-phosphomethyl-2-methylpyrimidine ⇌ ADP + 4-Amino-2-methyl-5-diphosphomethylpyrimidine  (cytosol)
   Genes: 1423789_._3_._peg_._1474

6. 2-methyl-4-amino-5-hydroxymethylpyrimidine-diphosphate:4-methyl-5-(2-phosphoethyl)-thiazole 2-methyl-4-aminopyridine-5-methenyltransferase, EC 2.5.1.3
   4-Methyl-5--2-phosphoethyl-thiazole + 4-Amino-2-methyl-5-diphosphomethylpyrimidine ⇌ PPi + Thiamine phosphate  (cytosol)
   Genes: 1423789_._3_._peg_._1475

7. ATP:4-methyl-5-(2-hydroxyethyl)-thiazole 2-phosphotransferase, EC 2.7.1.50
   ATP + 4-Methyl-5--2-hydroxyethyl-thiazole ⇌ ADP + H+ + 4-Methyl-5--2-phosphoethyl-thiazole  (cytosol)
   Genes: 1423789_._3_._peg_._1473

8. 1-Deoxy-D-xylulose-5-phosphate pyruvate-lyase (carboxylating), EC 2.2.1.7
   Pyruvate + H+ + Glyceraldehyde3-phosphate → CO2 + 1-deoxy-D-xylulose5-phosphate  (cytosol)
   Genes: 1423789_._3_._peg_._3224